Sulfur metabolism in Prosthecobacter debontii
Subsystem of 48467.0 (lanl/friendlyNets), a genome-scale metabolic model of Prosthecobacter debontii. It holds 4 reactions and 8 genes.
The model file names no subsystems; reactions are grouped by the subsystem or pathway that their identifiers have in BiGG, VMH, KEGG or MetaCyc, so a group may be only a fragment of its pathway.

1. thiosulfate:cyanide sulfurtranserase, EC 2.8.1.1
   HCN + H2S2O3 <-> Thiocyanate + H+ + Sulfite  (cytosol)
   Genes: SKB06673.1

2. hydrogen-sulfide:NADP+ oxidoreductase, EC 1.8.1.2, 1.8.2.2
   3 H2O + 3 NADP + H2S <-> 3 NADPH + 3 H+ + Sulfite  (cytosol)
   Genes: (SKA98207.1 or SKA86294.1 or SKB05374.1) and SKA86286.1

3. adenosine 3',5'-bisphosphate,sulfite:oxidized-thioredoxin oxidoreductase (3'-phosphoadenosine-5'-phosphosulfate -forming), EC 1.8.4.8
   3-phosphoadenylylsulfate + trdrd -> Adenosine 3-5-bisphosphate + H+ + Sulfite + trdox  (cytosol)
   Genes: SKA86902.1 or SKA85326.1 or SKB03837.1

4. hydrogen-sulfide:flavocytochrome c oxidoreductase, EC 1.8.2.3
   2 Cytochrome c3+ + H2S -> S + H+ + 2 Cytochrome c2+  (cytosol)